# De Novo Triacylglycerol Biosynthesis TG(a-25:0/12:0/16:0) (SMP0103359, PW104399)

Organism: Mus musculus
Category: Metabolite Pathway / Metabolic
Propagated by homology from SMP0038769

## Reactions
1. NADH + Dihydroxyacetone phosphate + Hydrogen Ion => NAD + Glycerol 3-phosphate; catalysed by Glycerol-3-phosphate dehydrogenase [NAD(+)], cytoplasmic (Gpd1)
2. Anteisopentacosanoyl-CoA + Glycerol 3-phosphate => Coenzyme A + LPA(a-25:0/0:0); catalysed by Glycerol-3-phosphate acyltransferase 1, mitochondrial (Gpam)
3. Transport: LPA(a-25:0/0:0) [Mitochondrial Outer Membrane] => LPA(a-25:0/0:0) [Endoplasmic Reticulum Membrane]
4. LPA(a-25:0/0:0) + Lauroyl-CoA => Coenzyme A + PA(a-25:0/12:0); catalysed by 1-acyl-sn-glycerol-3-phosphate acyltransferase beta (Agpat2)
5. Water + PA(a-25:0/12:0) => Phosphate + DG(a-25:0/12:0/0:0); catalysed by Phosphatidate phosphatase LPIN1 (Lpin1)
6. Palmityl-CoA + DG(a-25:0/12:0/0:0) => Coenzyme A + TG(a-25:0/12:0/16:0); catalysed by Diacylglycerol O-acyltransferase 1 (Dgat1)

## Linked pathways
Glycolysis via Dihydroxyacetone phosphate

## Proteins
Diacylglycerol O-acyltransferase 1 (Dgat1, Q9Z2A7); Glycerol-3-phosphate acyltransferase 1, mitochondrial (Gpam, Q61586); Phosphatidate phosphatase LPIN1 (Lpin1, Q91ZP3); 1-acyl-sn-glycerol-3-phosphate acyltransferase beta (Agpat2, Q8K3K7); Glycerol-3-phosphate dehydrogenase [NAD(+)], cytoplasmic (Gpd1, P13707)

## Metabolites
Anteisopentacosanoyl-CoA; Coenzyme A; DG(a-25:0/12:0/0:0); Dihydroxyacetone phosphate; Glycerol 3-phosphate; Hydrogen Ion; LPA(a-25:0/0:0); Lauroyl-CoA; NAD; NADH; PA(a-25:0/12:0); Palmityl-CoA; Phosphate; TG(a-25:0/12:0/16:0); Water

## Description
A triglyceride (TG, triacylglycerol, TAG, or triacylglyceride) is an ester derived from glycerol and three fatty acids. Triglycerides are the main constituents of body fat in humans and other animals, as well as vegetable fat. They are also present in the blood to enable the bidirectional transference of adipose fat and blood glucose from the liver, and are a major component of human skin oils (Wikipedia). De novo biosynthesis of triglycerides is also known as the phosphatidic acid pathway, and it is mainly associated with the liver and adipose tissue. All membrane-localized enzymes are coloured dark green in the image. First, dihydroxyacetone phosphate (or glycerone phosphate) from glycolysis is used by the cytosolic enzyme glycerol-3-phosphate dehydrogenase [NAD(+)] to synthesize sn-glycerol 3-phosphate. Second, the mitochondrial outer membrane enzyme glycerol-3-phosphate acyltransferase esterifies an acyl-group to the sn-1 position of sn-glycerol 3-phosphate to form 1-acyl-sn-glycerol 3-phosphate (lysophosphatidic acid or LPA). The next three steps are localized to the endoplasmic reticulum membrane. The enzyme 1-acyl-sn-glycerol-3-phosphate acyltransferase converts LPA into phosphatidic acid (1,2-diacyl-sn-glycerol 3-phosphate) by esterifying an acyl-group to the sn-2 position of the glycerol backbone. Next, magnesium-dependent phosphatidate phosphatase catalyzes the conversion of phosphatidic acid into diacylglycerol. Last, the enzyme diacylglycerol O-acyltransferase synthesizes triacylglycerol from diacylglycerol and a fatty acyl-CoA.

## References
PMID 8944226, PMID 3027100, PMID 3755721, PMID 3015943, PMID 11792863, PMID 11138012, PMID 16141072